Caprolactam degradation in Bacillus cereus (strain AH187)
Subsystem of Path2Models BMID000000141172, a genome-scale metabolic model of Bacillus cereus (strain AH187). It holds 1 reaction and 3 genes.
The model assigns no subsystems; reactions are grouped by the KEGG pathway of their KEGG reaction, so a group may be only a fragment of its pathway. Arrows are two-way because the pipeline did not curate directions.

1. (S)-3-hydroxyacyl-CoA:NAD+ oxidoreductase, EC 1.1.1.157, 1.1.1.35
   H(+) + NADH(2-) + 3-oxoadipyl-CoA(5-) ⇌ 3-hydroxyadipyl-CoA + NAD(+)  (intracellular)
   Genes: BCAH187_A5521 or MetaCyc_GHXM_5082_MONOMER or MetaCyc_GHXM_5445_MONOMER
   KEGG R06941

Genes: BCAH187_A5521, MetaCyc_GHXM_5082_MONOMER, MetaCyc_GHXM_5445_MONOMER